Starch and sucrose metabolism in an organism or community that the file does not name
Subsystem of CH8-bin.22 (IdunBurgos/Enrichment_cultures_GEM_analysis), a genome-scale metabolic model of an organism or community that the file does not name. It holds 5 reactions and 4 genes.
The model file names no subsystems; reactions are grouped by the subsystem or pathway that their identifiers have in BiGG, VMH, KEGG or MetaCyc, so a group may be only a fragment of its pathway.

reaction | equation | compartment | EC | gene rule | PMID
RXN-12960 | ATP + Maltose <-> ADP + H+ + Alpha-maltose 1-phosphate | cytosol | - | gene1751 | -
Maltosyltransferase  4 units specific | 2 Alpha-maltose 1-phosphate -> Glycogen 4 units linear glucan + 2 Phosphate | cytosol | - | gene330 | -
1 4 alpha glucan branching enzyme  glyg4n   bglyg4n | Glycogen 4 units linear glucan -> Branching glycogen 4 units | cytosol | - | gene704 | -
Glycogen phosphorylase  4 units | Branching glycogen 4 units + 4 Phosphate -> 4 D-Glucose 1-phosphate | cytosol | - | - | -
Alpha glucosidase | H2O + Maltose -> 2 D-Glucose | cytosol | 3.2.1.20 | gene1190 | -

Genes: gene704, gene1751, gene1190, gene330